Cofactor and Prosthetic Group Biosynthesis in an organism or community that the file does not name (part 2 of 2)
Subsystem of iNRG857_1313 (pascalaldo/bigg_models_data), a genome-scale metabolic model of an organism or community that the file does not name. It holds 228 reactions and 180 genes.

reaction | equation | compartment | EC | gene rule | PMID
UPPDC1: uroporphyrinogen decarboxylase (uroporphyrinogen III) | 4 H+ + Uroporphyrinogen III => Coproporphyrinogen III + 4 CO2 | cytosol | 4.1.1.37 | NRG857_19945 | -
CPPPGO: coproporphyrinogen oxidase (O2 required) | Coproporphyrinogen III + 2 H+ + O2 => 2 H2O + Protoporphyrinogen IX + 2 CO2 | cytosol | 1.3.3.3 | NRG857_12200 | -
PPPGO: protoporphyrinogen oxidase (aerobic) | Protoporphyrinogen IX + 1.5 O2 => 3 H2O + Protoporphyrin | cytosol | 1.3.3.4 | NRG857_19220 | -
PPPGO3: protoporphyrinogen oxidase (anaerobic) | 3 Fumarate + Protoporphyrinogen IX => Protoporphyrin + 3 Succinate | cytosol | 1.3.3.4 | NRG857_19220 | -
CPPPGO2: Oxygen Independent coproporphyrinogen-III oxidase | Coproporphyrinogen III + 2 S-Adenosyl-L-methionine => 2 5'-Deoxyadenosine + 2 L-Methionine + 2 CO2 + Protoporphyrinogen IX | cytosol | 1.3.98.3, 1.3.99.22 | NRG857_19280 | -
OHPBAT: O-Phospho-4-hydroxy-L-threonine:2-oxoglutarate aminotransferase | 2-Oxo-3-hydroxy-4-phosphobutanoate + L-Glutamate <=> O-Phospho-4-hydroxy-L-threonine + 2-Oxoglutarate | cytosol | 2.6.1.52 | NRG857_04130 | -
SEPHCHCS: 2-succinyl-5-enolpyruvyl-6-hydroxy-3-cyclohexene-1-carboxylate synthase | Isochorismate + 2-Oxoglutarate + H+ => 2-succinyl-5-enolpyruvyl-6-hydroxy-3-cyclohexene-1-carboxylate + CO2 | cytosol | 2.2.1.9 | NRG857_11485 | -
SHCHCS3: 2-succinyl-6-hydroxy-2,4-cyclohexadiene 1-carboxylate synthase | 2-succinyl-5-enolpyruvyl-6-hydroxy-3-cyclohexene-1-carboxylate => Pyruvate + 2-Succinyl-6-hydroxy-2,4-cyclohexadiene-1-carboxylate | cytosol | 4.2.99.20 | NRG857_11480 | -
SUCBZS: O-succinylbenzoate-CoA synthase | 2-Succinyl-6-hydroxy-2,4-cyclohexadiene-1-carboxylate => H2O + o-Succinylbenzoate | cytosol | 4.2.1.113 | NRG857_11470 | -
SUCBZL: o-succinylbenzoate-CoA ligase | CoA + ATP + o-Succinylbenzoate => O-Succinylbenzoyl-CoA + AMP + Diphosphate | cytosol | 6.2.1.26 | NRG857_11465 | -
DHNCOAS: 1,4-dihydroxy-2-napthoyl-CoA synthase | O-Succinylbenzoyl-CoA + H+ => H2O + 1,4-dihydroxy-2-napthoyl-CoA | cytosol | - | NRG857_11475 | -
DHNCOAT: 1,4-dihydroxy-2-napthoyl-CoA thioesterase | H2O + 1,4-dihydroxy-2-napthoyl-CoA => CoA + H+ + 1,4-Dihydroxy-2-naphthoate | cytosol | - | NRG857_03280 | -
NPHS: naphthoate synthase | O-Succinylbenzoyl-CoA => CoA + 1,4-Dihydroxy-2-naphthoate | cytosol | 4.1.3.36 | NRG857_11475 | -
4HTHRS: 4-Hydroxy-L-threonine synthase | H2O + O-Phospho-4-hydroxy-L-threonine => 4-Hydroxy-L-threonine + Phosphate | cytosol | 4.2.3, 4.2.3.1 | NRG857_00025 | -
4HTHRK: 4-Hydroxy-L-threonine kinase | 4-Hydroxy-L-threonine + ATP => O-Phospho-4-hydroxy-L-threonine + ADP + H+ | cytosol | 2.7.1 | NRG857_00020 | -
AMPMS2: 4-amino-2-methyl-5-phosphomethylpyrimidine synthetase | H2O + NAD+ + 5-amino-1-(5-phospho-D-ribosyl)imidazole => 4-Amino-2-methyl-5-phosphomethylpyrimidine + NADH + 3 H+ + 2 Formate | cytosol | - | NRG857_19930 | -
PMPK: phosphomethylpyrimidine kinase | 4-Amino-2-methyl-5-phosphomethylpyrimidine + ATP => ADP + 2-Methyl-4-amino-5-hydroxymethylpyrimidine diphosphate | cytosol | 2.7.4.7 | NRG857_10675 | -
2MAHMP: 2-Methyl-4-amino-5-hydroxymethylpyrimidine diphosphatase | H2O + 2-Methyl-4-amino-5-hydroxymethylpyrimidine diphosphate => 4-Amino-2-methyl-5-phosphomethylpyrimidine + Phosphate + H+ | cytosol | - | NRG857_02110 or NRG857_05475 | -
ASP1DC: aspartate 1-decarboxylase | H+ + L-Aspartate => beta-Alanine + CO2 | cytosol | 4.1.1.11, 4.1.1.15 | NRG857_00680 | -
PANTS: pantothenate synthase | (R)-Pantoate + beta-Alanine + ATP => (R)-Pantothenate + AMP + H+ + Diphosphate | cytosol | 6.3.2.1 | NRG857_00690 | -
PNTK: pantothenate kinase | (R)-Pantothenate + ATP => ADP + H+ + D-4'-Phosphopantothenate | cytosol | 2.7.1.33 | NRG857_19855 | -
PPNCL2: phosphopantothenate-cysteine ligase | D-4'-Phosphopantothenate + CTP + L-Cysteine => N-((R)-4-Phosphopantothenoyl)-L-cysteine + CMP + H+ + Diphosphate | cytosol | 6.3.2.5 | NRG857_18090 | -
PPCDC: phosphopantothenoylcysteine decarboxylase | H+ + N-((R)-4-Phosphopantothenoyl)-L-cysteine => CO2 + Pantetheine 4'-phosphate | cytosol | 4.1.1.36 | NRG857_18090 | -
PTPATi: pantetheine-phosphate adenylyltransferase | Pantetheine 4'-phosphate + ATP + H+ => Dephospho-CoA + Diphosphate | cytosol | 2.7.7.3 | NRG857_18065 | -
DPCOAK: dephospho-CoA kinase | Dephospho-CoA + ATP => ADP + CoA + H+ | cytosol | 2.7.1.24 | NRG857_00520 | -
TPRDCOAS: triphosphoribosyl-dephospho-CoA synthase | Dephospho-CoA + ATP => Adenine + 2'-(5''-triphosphoribosyl)-3'-dephospho-CoA | cytosol | 2.4.2.52 | NRG857_02785 | -
ASPO3: L-aspartate oxidase | Ubiquinone-8 + L-Aspartate => Ubiquinol-8 + Iminoaspartate + H+ | cytosol | - | NRG857_12785 | -
QULNS: quinolinate synthase | Iminoaspartate + Dihydroxyacetone phosphate => 2 H2O + Quinolinate + Phosphate | cytosol | 2.5.1.72 | NRG857_03315 | -
NNDPR: nicotinate-nucleotide diphosphorylase (carboxylating) | Quinolinate + 5-Phospho-alpha-D-ribose 1-diphosphate + 2 H+ => Nicotinate D-ribonucleotide + CO2 + Diphosphate | cytosol | 2.4.2.19 | NRG857_00545 | -
NNDMBRT: Nicotinate-nucleotide dimethylbenzimidazole phosphoribosyltransferase | Nicotinate D-ribonucleotide + 5,6-Dimethylbenzimidazole => N1-(5-Phospho-alpha-D-ribosyl)-5,6-dimethylbenzimidazole + Nicotinate + H+ | cytosol | 2.4.2.21 | NRG857_10120 | -
RZ5PP: alpha-ribazole 5-phosphate phosphatase | N1-(5-Phospho-alpha-D-ribosyl)-5,6-dimethylbenzimidazole + H2O => N1-(alpha-D-ribosyl)-5,6-dimethylbenzimidazole + Phosphate | cytosol | 3.1.3.73 | NRG857_02905 | -
ADOCBLS: Adenosylcobalamin 5'-phosphate synthase | N1-(alpha-D-ribosyl)-5,6-dimethylbenzimidazole + Adenosine-GDP-cobinamide => Adenosylcobalamin + H+ + GMP | cytosol | 2.7.8.26 | NRG857_10125 | -
CBLAT: cob(I)alamin adenosyltransferase | ATP + H+ + Cob(I)alamin <=> Adenosylcobalamin + Inorganic triphosphate | cytosol | 2.5.1.17 | NRG857_06515 | -
CBIAT: Cobinamide adenyltransferase | Cobinamide + ATP + H+ <=> Adenosyl cobinamide + Inorganic triphosphate | cytosol | 2.5.1.17 | NRG857_06515 | -
ADOCBIK: Adenosyl cobinamide kinase | Adenosyl cobinamide + ATP => ADP + Adenosyl cobinamide phosphate + H+ | cytosol | 2.7.1.156 | NRG857_10130 | -
ACBIPGT: Adenosyl cobinamide phosphate guanyltransferase | GTP + Adenosyl cobinamide phosphate + H+ => Diphosphate + Adenosine-GDP-cobinamide | cytosol | 2.7.7.62 | NRG857_10130 | -
ADOCBLPS: Adenosylcobalamin phosphate synthase | N1-(5-Phospho-alpha-D-ribosyl)-5,6-dimethylbenzimidazole + Adenosine-GDP-cobinamide => Adenosylcobalamin-phosphate + H+ + GMP | cytosol | - | NRG857_10125 | -
ADOCBLPP: Adenosylcobalamin phosphate phosphatase | Adenosylcobalamin-phosphate [cytosol] + H2O [periplasm] => Phosphate [periplasm] + Adenosylcobalamin [cytosol] | several | - | NRG857_02905 | -
NAMNPP: nicotinic acid mononucleotide pyrophosphorylase | Nicotinate + H2O + ATP + 5-Phospho-alpha-D-ribose 1-diphosphate => Nicotinate D-ribonucleotide + ADP + Phosphate + Diphosphate | cytosol | 6.3.4.21 | NRG857_04255 | -
ASPO4: L-aspartate oxidase | Menaquinone 8 + L-Aspartate => Iminoaspartate + Menaquinol 8 + H+ | cytosol | - | NRG857_12785 | -
ASPO5: L-aspartate oxidase | Fumarate + L-Aspartate => Iminoaspartate + Succinate + H+ | cytosol | 1.5.99 | NRG857_12785 | -
ASPO6: L-aspartate oxidase | L-Aspartate + O2 => Iminoaspartate + H+ + Hydrogen peroxide | cytosol | 1.4.3.16 | NRG857_12785 | -
CHRPL: Chorismate pyruvate lyase | chorismate => 4-Hydroxybenzoate + Pyruvate | cytosol | 4.1.3.40 | NRG857_20185 | -
CPMPS: cyclic pyranopterin monophosphate synthase | H2O + GTP => Diphosphate + cyclic pyranopterin monophosphate | cytosol | 4.1.99.18 | NRG857_03480 and NRG857_03490 | -
DB4PS: 3,4-Dihydroxy-2-butanone-4-phosphate synthase | D-Ribulose 5-phosphate => 3,4-dihydroxy-2-butanone 4-phosphate + H+ + Formate | cytosol | 4.1.99.12 | NRG857_15175 | -
RBFSa: riboflavin synthase | 3,4-dihydroxy-2-butanone 4-phosphate + 4-(1-D-Ribitylamino)-5-aminouracil => 2 H2O + 6,7-Dimethyl-8-(1-D-ribityl)lumazine + Phosphate | cytosol | 2.5.1.78, 2.5.1.9 | NRG857_08335 | -
RBFSb: riboflavin synthase | 2 6,7-Dimethyl-8-(1-D-ribityl)lumazine => Riboflavin + 4-(1-D-Ribitylamino)-5-aminouracil | cytosol | 2.5.1.9 | NRG857_01950 | -
FLVR: flavin reductase | NADPH + Riboflavin + H+ => NADP+ + Reduced riboflavin | cytosol | 1.5.1.30, 1.5.1.41 | NRG857_19190 or (NRG857_13510 and NRG857_13515) | -
FLVRx: flavin reductase (NAD) | Riboflavin + NADH + H+ => Reduced riboflavin + NAD+ | cytosol | 1.5.1.36, 1.5.1.41 | NRG857_19190 | -
RBFK: riboflavin kinase | Riboflavin + ATP => FMN + ADP + H+ | cytosol | 2.7.1.26 | NRG857_00120 | -
FMNAT: FMN adenylyltransferase | FMN + ATP + H+ => FAD + Diphosphate | cytosol | 2.7.7.2 | NRG857_00120 | -
FMNRx: FMN reductase | NADH + FMN + H+ => NAD+ + Reduced FMN | cytosol | 1.5.1.-, 1.5.1.36, 1.5.1.39 | NRG857_04285 or NRG857_19190 | -
FMNRx2: FMN reductase | NADPH + FMN + H+ => NADP+ + Reduced FMN | cytosol | 1.5.1.-, 1.5.1.38, 1.5.1.39 | NRG857_19190 or NRG857_04285 or (NRG857_13510 and NRG857_13515) | -
DHBSH: 2,3-dihydroxybenzoylserine hydrolase | 2,3-dihydroxybenzoylserine + H2O => L-Serine + 2,3-Dihydroxybenzoate | cytosol | - | - | -
DHBD: 2,3-dihydro-2,3-dihydroxybenzoate dehydrogenase | 2,3-Dihydro-2,3-dihydroxybenzoate + NAD+ <=> 2,3-Dihydroxybenzoate + NADH + H+ | cytosol | 1.3.1.28 | NRG857_02705 | -
DHBS: 2,3-dihydroxybenzoate adenylate synthase | 2,3-Dihydroxybenzoate + ATP + H+ => (2,3-Dihydroxybenzoyl)adenylate + Diphosphate | cytosol | 2.7.7.58 | NRG857_02695 | -
ENTCS: enterochelin synthase | 3 (2,3-Dihydroxybenzoyl)adenylate + 3 L-seryl-AMP => Enterochelin + 6 AMP + 9 H+ | cytosol | - | NRG857_02635 | -
SERASr: (L-seryl)adenylate synthase | ATP + H+ + L-Serine <=> L-seryl-AMP + Diphosphate | cytosol | - | NRG857_02655 | -
DXYLK: 1-Deoxy-D-xylulose kinase | 1-deoxy-D-xylulose + ATP => ADP + H+ + 1-deoxy-D-xylulose 5-phosphate | cytosol | 2.7.1 | NRG857_17745 | -
E4PD: Erythrose 4-phosphate dehydrogenase | H2O + NAD+ + D-Erythrose 4-phosphate <=> NADH + 2 H+ + 4-Phospho-D-erythronate | cytosol | 1.2.1.72 | NRG857_14350 or NRG857_08910 | -
PERD: Erythronate 4-phosphate (4per) dehydrogenase | NAD+ + 4-Phospho-D-erythronate <=> 2-Oxo-3-hydroxy-4-phosphobutanoate + NADH + H+ | cytosol | 1.1.1.290 | NRG857_11750 | -
FADRx: FAD reductase | FAD + NADH + H+ => NAD+ + FADH2 | cytosol | 1.5.1.36, 1.5.1.37, 1.5.1.45 | NRG857_19190 | -
FADRx2: FAD reductase | NADPH + FAD + H+ => NADP+ + FADH2 | cytosol | 1.5.1.30, 1.5.1.45 | NRG857_13510 and NRG857_13515 | -
GDPDPK: GDP diphosphokinase | GDP + ATP => H+ + AMP + Guanosine 3',5'-bis(diphosphate) | cytosol | 2.7.6.5 | NRG857_13630 or NRG857_18145 | -
PPGPPDP: guanosine-3',5'-bis(diphosphate) 3'-diphosphatase | H2O + Guanosine 3',5'-bis(diphosphate) => GDP + Diphosphate | cytosol | 3.1.7.2 | NRG857_18145 | -
GTHRDHpp: glutathione hydralase (periplasmic) | H2O + Reduced glutathione => Cys-Gly + L-Glutamate | periplasm | 3.4.19, 3.4.19.13 | NRG857_17090 | -
GTPCI: GTP cyclohydrolase I | H2O + GTP => H+ + 2-Amino-4-hydroxy-6-(erythro-1,2,3-trihydroxypropyl)dihydropteridine triphosphate + Formate | cytosol | 3.5.4.16 | NRG857_10935 | -
CPH4S: 6-carboxy-5,6,7,8-tetrahydropterin synthase | H2O + 2-Amino-4-hydroxy-6-(erythro-1,2,3-trihydroxypropyl)dihydropteridine triphosphate => Inorganic triphosphate + H+ + Acetaldehyde + 6-carboxy-5,6,7,8-tetrahydropterin | cytosol | 4.1.2.50 | NRG857_13520 | -
CDGS: 7-deaza-7-carboxyguanine synthase | H+ + 6-carboxy-5,6,7,8-tetrahydropterin => 7-deaza-7-carboxyguanine + Ammonium | cytosol | 4.3.99.3 | - | -
CCGS: 7-cyano-7-carbaguanine synthase | ATP + 7-deaza-7-carboxyguanine + Ammonium => H2O + ADP + H+ + Phosphate + 7-cyano-7-carbaguanine | cytosol | 6.3.4.20 | NRG857_02100 | -
CDGR: 7-cyano-7-deazaguanine reductase | 2 NADPH + 3 H+ + 7-cyano-7-carbaguanine => 7-aminomethyl-7-deazaguanine + 2 NADP+ | cytosol | 1.7.1.13 | NRG857_13685 | -
DHPTPE: dihydroneopterin triphosphate 2'-epimerase | 2-Amino-4-hydroxy-6-(erythro-1,2,3-trihydroxypropyl)dihydropteridine triphosphate <=> dihydromonapterin-triphosphate | cytosol | 5.1.99. | NRG857_11665 | -
DNTPPA: Dihydroneopterin triphosphate pyrophosphatase | 2-Amino-4-hydroxy-6-(erythro-1,2,3-trihydroxypropyl)dihydropteridine triphosphate + H2O => H+ + Diphosphate + Dihydroneopterin monophosphate | cytosol | 3.6.1.67 | NRG857_00505 or NRG857_09350 | -
DNMPPA: Dihydroneopterin monophosphate dephosphorylase | H2O + Dihydroneopterin monophosphate => Dihydroneopterin + Phosphate | cytosol | 3.6.1, 3.6.1.- | - | -
DHNPA2r: dihydroneopterin aldolase reversible | Dihydroneopterin <=> Glycolaldehyde + 6-hydroxymethyl dihydropterin | cytosol | 4.1.2.25 | NRG857_15230 | -
HPPK2: 6-hydroxymethyl-dihydropterin pyrophosphokinase | 6-hydroxymethyl dihydropterin + ATP => AMP + H+ + 6-hydroxymethyl-dihydropterin pyrophosphate | cytosol | 2.7.6.3 | NRG857_00735 | -
DHNPTE: Dihydroneopterin epimerase | Dihydroneopterin <=> Dihydromonapterin | cytosol | - | NRG857_15230 | -
DHMPTR: Dihydromonapterin reductase | NADPH + Dihydromonapterin + H+ => NADP+ + Tetrahydromonapterin | cytosol | - | NRG857_08045 | -
GTPCII2: GTP cyclohydrolase II (25drapp) | 3 H2O + GTP => 2,5-Diamino-6-(ribosylamino)-4-(3H)-pyrimidinone 5'-phosphate + 2 H+ + Formate + Diphosphate | cytosol | 3.5.4.25 | NRG857_06565 | -
DHPPDA2: diaminohydroxyphosphoribosylaminopryrimidine deaminase (25drapp) | H2O + 2,5-Diamino-6-(ribosylamino)-4-(3H)-pyrimidinone 5'-phosphate + H+ => 5-Amino-6-(5'-phosphoribosylamino)uracil + Ammonium | cytosol | 3.5.4.26 | NRG857_01945 | -
APRAUR: 5-amino-6-(5-phosphoribosylamino)uracil reductase | NADPH + 5-Amino-6-(5'-phosphoribosylamino)uracil + H+ => NADP+ + 5-Amino-6-(5'-phosphoribitylamino)uracil | cytosol | 1.1.1.193 | NRG857_01945 | -
PMDPHT: pyrimidine phosphatase | H2O + 5-Amino-6-(5'-phosphoribitylamino)uracil => Phosphate + 4-(1-D-Ribitylamino)-5-aminouracil | cytosol | 3.1.3.-, 3.1.3.104 | - | -
GTPDPK: GTP diphosphokinase | GTP + ATP => Guanosine 3'-diphosphate 5'-triphosphate + AMP + H+ | cytosol | 2.7.6.5 | NRG857_13630 | -
GDPTPDP: guanosine 3'-diphosphate 5'-triphosphate 3'-diphosphatase | H2O + Guanosine 3'-diphosphate 5'-triphosphate => GTP + Diphosphate | cytosol | 3.1.7.2 | NRG857_18145 | -
GTPDPDP: guanosine-5'-triphosphate,3'-diphosphate diphosphatase | H2O + Guanosine 3'-diphosphate 5'-triphosphate => Guanosine 3',5'-bis(diphosphate) + Phosphate + H+ | cytosol | 3.6.1.11, 3.6.1.40 | NRG857_18765 | -
HETZK: hydroxyethylthiazole kinase | 4-Methyl-5-(2-hydroxyethyl)-thiazole + ATP => 4-Methyl-5-(2-phosphoethyl)-thiazole + ADP + H+ | cytosol | 2.7.1.50 | NRG857_10680 | -
HMPK1: hydroxymethylpyrimidine kinase (ATP) | 4-Amino-5-hydroxymethyl-2-methylpyrimidine + ATP => ADP + 4-Amino-2-methyl-5-phosphomethylpyrimidine + H+ | cytosol | 2.7.1.49 | NRG857_10675 or NRG857_12125 | -
ICHORS: isochorismate synthase | chorismate <=> Isochorismate | cytosol | 5.4.4.2 | NRG857_11490 | -
ICHORT: isochorismatase | H2O + Isochorismate => 2,3-Dihydro-2,3-dihydroxybenzoate + Pyruvate | cytosol | 3.3.2.1 | NRG857_02700 | -
ICHORSi: Isochorismate Synthase | chorismate => Isochorismate | cytosol | - | NRG857_02690 | -
LIPATPT: Lipoate-ATP adenylate transferase | Lipoate + ATP => lipoyl-AMP + Diphosphate | cytosol | 2.7.7.63, 6.3.1.20 | NRG857_22180 | -
LIPAMPL: Lipoyl-adenylate protein ligase | lipoyl-AMP => lipoate (protein bound) + AMP | cytosol | - | NRG857_22180 | -
LIPOCT: Lipoyl(octanoyl) transferase | Octanoyl-ACP (n-C8:0ACP) + H+ => octanoate (protein bound) + acyl carrier protein | cytosol | - | NRG857_02865 | -
MALCOAMT: Malonyl-CoA methyltransferase | S-Adenosyl-L-methionine + Malonyl-CoA => malonyl-CoA methyl ester + S-Adenosyl-L-homocysteine | cytosol | - | NRG857_03460 | -
OGMEACPS: 3-Oxo-glutaryl-[ACP] methyl ester synthase | Malonyl-[acyl-carrier protein] + malonyl-CoA methyl ester + H+ => 3-Oxo-glutaryl-[acyl-carrier protein] methyl ester + CoA + CO2 | cytosol | - | NRG857_05260 | -
OGMEACPR: 3-Oxo-glutaryl-[ACP] methyl ester reductase | NADPH + 3-Oxo-glutaryl-[acyl-carrier protein] methyl ester + H+ => 3-Hydroxyglutaryl-[acyl-carrier protein] methyl ester + NADP+ | cytosol | - | NRG857_05270 | -
OGMEACPD: 3-Oxo-glutaryl-[ACP] methyl ester dehydratase | 3-Hydroxyglutaryl-[acyl-carrier protein] methyl ester => H2O + Enoylglutaryl-[acyl-carrier protein] methyl ester | cytosol | 4.2.1.59 | NRG857_00920 | -
EGMEACPR: Enoylglutaryl-[ACP] methyl ester reductase | NADPH + H+ + Enoylglutaryl-[acyl-carrier protein] methyl ester => Glutaryl-[acyl-carrier protein] methyl ester + NADP+ | cytosol | 1.3.1.10 | NRG857_06625 | -
OPMEACPS: 3-Oxo-pimeloyl-[ACP] methyl ester synthase | Glutaryl-[acyl-carrier protein] methyl ester + H+ + Malonyl-[acyl-carrier protein] => acyl carrier protein + CO2 + 3-Oxo-pimeloyl-[acyl-carrier protein] methyl ester | cytosol | - | NRG857_11765 | -
OPMEACPR: 3-Oxo-pimeloyl-[ACP] methyl ester reductase | NADPH + H+ + 3-Oxo-pimeloyl-[acyl-carrier protein] methyl ester => NADP+ + 3-Hydroxypimeloyl-[acyl-carrier protein] methyl ester | cytosol | - | NRG857_05270 | -
OPMEACPD: 3-Oxo-pimeloyl-[ACP] methyl ester dehydratase | 3-Hydroxypimeloyl-[acyl-carrier protein] methyl ester => H2O + Enoylpimeloyl-[acyl-carrier protein] methyl ester | cytosol | 4.2.1.59 | NRG857_00920 | -
EPMEACPR: Enoylpimeloyl-[ACP] methyl ester reductase | NADPH + Enoylpimeloyl-[acyl-carrier protein] methyl ester + H+ => NADP+ + Pimeloyl-[acyl-carrier protein] methyl ester | cytosol | 1.3.1.10 | NRG857_06625 | -
PMEACPE: Pimeloyl-[ACP] methyl ester esterase | Pimeloyl-[acyl-carrier protein] methyl ester + H2O => Pimeloyl-[acyl-carrier protein] + Methanol | cytosol | 3.1.1.85 | NRG857_16890 | -
MOHMT: 3-methyl-2-oxobutanoate hydroxymethyltransferase | 3-Methyl-2-oxobutanoate + H2O + 5,10-Methylenetetrahydrofolate => 5,6,7,8-Tetrahydrofolate + 2-Dehydropantoate | cytosol | 2.1.2.11 | NRG857_00695 | -
DPR: 2-dehydropantoate 2-reductase | NADPH + H+ + 2-Dehydropantoate => (R)-Pantoate + NADP+ | cytosol | 1.1.1.169 | NRG857_02000 or NRG857_18750 | -
NADDP: NAD diphosphatase | H2O + NAD+ => NMN + AMP + 2 H+ | cytosol | 3.6.1.22, 3.6.1.9 | NRG857_19940 or NRG857_12090 | -
NMNAT: nicotinamide-nucleotide adenylyltransferase | NMN + ATP + H+ => NAD+ + Diphosphate | cytosol | 2.7.7.1, 2.7.7.18 | NRG857_22200 or NRG857_02910 | -
NMNDA: nicotinamide-nucleotide amidase | H2O + NMN => Nicotinate D-ribonucleotide + Ammonium | cytosol | 3.5.1.42 | - | -
NMNN: NMN nucleosidase | H2O + NMN => Nicotinamide + H+ + alpha-D-Ribose 5-phosphate | cytosol | 3.2.2.14 | - | -
NNAM: nicotinamidase | Nicotinamide + H2O => Nicotinate + Ammonium | cytosol | 3.5.1.19 | NRG857_08855 | -
NADK: NAD kinase | NAD+ + ATP => NADP+ + ADP + H+ | cytosol | 2.7.1.23 | NRG857_12985 | -
NADN: NAD nucleosidase | H2O + NAD+ => Nicotinamide + ADPribose + H+ | cytosol | 3.2.2.5, 3.2.2.6, 3.5.1.- | - | -
NADPPPS: NADP phosphatase | H2O + NADP+ => NAD+ + Phosphate | cytosol | 3.1.3.-, 3.1.3.1, 3.1.3.2 | - | -
NADS1: NAD synthase (nh3) | Ammonium + Deamino-NAD+ + ATP => AMP + NAD+ + H+ + Diphosphate | cytosol | 6.3.1.5, 6.3.5.1 | NRG857_08715 | -
OCTNLL: Octanoate non-lipoylated apo domain ligase | octanoate (n-C8:0) + ATP + H+ => octanoate (protein bound) + AMP + Diphosphate | cytosol | - | NRG857_22180 | -
TMK: thiamine kinase | Thiamin + ATP => ADP + Thiamin monophosphate + H+ | cytosol | 2.7.1.89 | NRG857_05335 | -
TYRL: tyrosine lyase | NADPH + S-Adenosyl-L-methionine + L-Tyrosine => 5'-Deoxyadenosine + NADP+ + p-Cresol + H+ + L-Methionine + dehydroglycine | cytosol | 4.1.99.19 | NRG857_19910 | -
BSORx: Biotin sulfoxide reductase | d-biotin d-sulfoxide + NADH + H+ => H2O + NAD+ + Biotin | cytosol | - | NRG857_17680 | -
NMNR: nmn hydrolysis | NMN + H2O => N-Ribosylnicotinamide + Phosphate | extracellular space | 3.1.3.-, 3.1.3.5 | NRG857_13520 | -
RNMK: ribosylnicotinamide kinase | N-Ribosylnicotinamide + ATP => NMN + ADP + H+ | cytosol | 2.7.1.22 | NRG857_22200 | -
BSORy: Biotin sulfoxide reductase | NADPH + d-biotin d-sulfoxide + H+ => H2O + NADP+ + Biotin | cytosol | 1.-.-.- | NRG857_17680 | -